Riboflavin metabolism in Francisella philomiragia subsp. philomiragia ATCC 25017
Subsystem of KBase model GCF_000019285.1, a genome-scale metabolic model of Francisella philomiragia subsp. philomiragia ATCC 25017. It holds 9 reactions and 5 genes.
The model file names no subsystems; reactions are grouped by the subsystem or pathway that their identifiers have in BiGG, VMH, KEGG or MetaCyc, so a group may be only a fragment of its pathway.

1. D-ribulose 5-phosphate formate-lyase (L-3,4-dihydroxybutan-2-one 4-phosphate-forming) (rxn05040_c0), EC 4.1.99.12
   D-Ribulose5-phosphate -> Formate + H+ + 3-4-dihydroxy-2-butanone4-phosphate  (cytosol)
   Genes: FPHI_RS03665

2. 5-amino-6-(D-ribitylamino)uracil butanedionetransferase (rxn03080_c0), EC 2.5.1.78
   4--1-D-Ribitylamino-5-aminouracil + 3-4-dihydroxy-2-butanone4-phosphate <-> 2 H2O + Phosphate + H+ + 6-7-Dimethyl-8--1-D-ribityllumazine  (cytosol)
   Genes: FPHI_RS03670

3. 6,7-Dimethyl-8-(1-D-ribityl)lumazine:6,7-dimethyl-8-(1-D-ribityl)lumazine 2,3-butanediyltransferase (rxn00048_c0), EC 2.5.1.9
   H+ + 2 6-7-Dimethyl-8--1-D-ribityllumazine -> Riboflavin + 4--1-D-Ribitylamino-5-aminouracil  (cytosol)
   Genes: FPHI_RS03660

4. ATP:riboflavin 5'-phosphotransferase (rxn00392_c0), EC 2.7.1.26
   ATP + Riboflavin <-> ADP + FMN + H+  (cytosol)
   Genes: FPHI_RS02015

5. ATP:FMN adenylyltransferase (rxn00122_c0), EC 2.7.7.2
   ATP + FMN -> PPi + FAD  (cytosol)
   Genes: FPHI_RS02015

6. GTP 7,8-8,9-dihydrolase (diphosphate-forming) (rxn00300_c0), EC 3.5.4.25
   3 H2O + GTP -> PPi + Formate + 3 H+ + 2,5-Diamino-6-(5'-phosphoribosylamino)-4-pyrimidineone  (cytosol)
   Genes: FPHI_RS03665

7. 2,5-Diamino-6-hydroxy-4-(5-phosphoribosylamino)-pyrimidine 2-aminohydrolase (rxn02475_c0), EC 3.5.4.26
   H2O + H+ + 2,5-Diamino-6-(5'-phosphoribosylamino)-4-pyrimidineone -> NH3 + 5-Amino-6--5-phosphoribosylaminouracil  (cytosol)
   Genes: FPHI_RS03655

8. 5-amino-6-(5-phosphoribitylamino)uracil:NADP+ 1'-oxidoreductase (rxn02474_c0), EC 1.1.1.193
   NADP + 5-Amino-6--5-phosphoribitylaminouracil <-> NADPH + H+ + 5-Amino-6--5-phosphoribosylaminouracil  (cytosol)
   Genes: FPHI_RS03655

9. pyrimidine phosphatase (rxn05039_c0), EC 3.1.3.-, 3.1.3.104
   H2O + 5-Amino-6--5-phosphoribitylaminouracil -> Phosphate + 4--1-D-Ribitylamino-5-aminouracil  (cytosol)

Genes: FPHI_RS03665, FPHI_RS02015, FPHI_RS03670, FPHI_RS03660, FPHI_RS03655